Glycosphingolipid biosynthesis - ganglio series in Catenulispora acidiphila (strain DSM 44928 / NRRL B-24433 / NBRC 102108 / JCM 14897)
Subsystem of Path2Models BMID000000141740, a genome-scale metabolic model of Catenulispora acidiphila (strain DSM 44928 / NRRL B-24433 / NBRC 102108 / JCM 14897). It holds 2 reactions and 3 genes.
The model assigns no subsystems; reactions are grouped by the KEGG pathway of their KEGG reaction, so a group may be only a fragment of its pathway. Arrows are two-way because the pipeline did not curate directions.

- H(+) + UDP + beta-D-GalNAc-(1->4)-[alpha-Neu5Ac-(2->3)]-beta-D-Gal-(1->4)-beta-D-Glc-(1<->1')-Cer ⇌ UDP-N-acetyl-alpha-D-galactosamine + alpha-N-acetylneuraminyl-(2->3)-alpha-D-galactosyl-(1->4)-beta-D-glucosyl-(1<->1)-ceramide in the intracellular. (N-Acetylneuraminyl)-galactosylglucosylceramide N-acetylgalactosaminyltransferase (EC 2.4.1.165, 2.4.1.92), encoded by Caci_4251 or Caci_5654 or Caci_8105. KEGG R04584, R04615.
- H2O + beta-D-GalNAc-(1->4)-[alpha-Neu5Ac-(2->3)]-beta-D-Gal-(1->4)-beta-D-Glc-(1<->1')-Cer ⇌ N-acetyl-D-galactosamine + alpha-N-acetylneuraminyl-(2->3)-alpha-D-galactosyl-(1->4)-beta-D-glucosyl-(1<->1)-ceramide in the intracellular. N-Acetyl-D-galactosaminyl-(N-acetylneuraminyl)-D-galactosyl-D- glucosylceramide N-acetylhexosaminohydrolase (EC 3.2.1.52), encoded by Caci_4251 or Caci_5654 or Caci_8105. KEGG R04586, R06004.